One subsystem of AGORA2 Lactobacillus iners UPII 60 B, a genome-scale metabolic model of Lactobacillus iners UPII 60 B, version 2.01: 14 reactions and 22 genes.
Reactions are grouped by the subsystem they have in other AGORA2 strains.

- ATP + 2-deoxy-D-ribose → 2-deoxy-D-ribose 5-phosphate(2-) + ADP + H+ in the cytoplasm. Deoxyribokinase (EC 2.7.1.15), encoded by HMPREF0523_RS02510 or WP_006730144.1. Rhea 30874; KEGG R02750; MetaNetX MNXR97781.
- beta-D-glucose 6-phosphate + NADP+ ⇌ 6-phospho-D-glucono-1,5-lactone + H+ + NADPH in the cytoplasm. beta-D-Glucose-6-phosphateNADP+ 1-oxoreductase (EC 1.1.1.49), encoded by 928328.3.1237_46.peg. MetaNetX MNXR2456.
- 6-phospho-D-glucono-1,5-lactone + H2O → 6-Phospho-D-gluconate + H+ in the cytoplasm. 6-Phosphogluconolactonase (EC 3.1.1.31), encoded by 928328.3.597_32.peg. Rhea 12559; KEGG R02035; MetaNetX MNXR102539.
- 6-Phospho-D-gluconate + NADP+ → CO2 + NADPH + D-ribulose 5-phosphate(2-) in the cytoplasm. Phosphogluconate Dehydrogenase (EC 1.1.1.351, 1.1.1.44), encoded by 928328.3.1184_18.peg. Rhea 10119; KEGG R01528; MetaNetX MNXR100389.
- D-ribulose 5-phosphate(2-) ⇌ D-xylulose 5-phosphate(2-) in the cytoplasm. Ribulose 5-Phosphate 3-Epimerase (EC 5.1.3.1), encoded by WP_006737727.1 or HMPREF0523_RS02595. KEGG R01529; MetaNetX MNXR104083.
- phosphate + D-xylulose 5-phosphate(2-) → Acetyl phosphate + Glyceraldehyde 3-phosphate + H2O in the cytoplasm. D-Xylulose 5-phosphate D-glyceraldehyde-3-phosphate-lyase (EC 4.1.2.22), encoded by HMPREF0523_RS02490 or G6Z82_RS03995 [WP_006731347.1]. MetaNetX MNXR79509.
- alpha-D-Ribose 5-phosphate ⇌ D-ribulose 5-phosphate(2-) in the cytoplasm. Ribose-5-Phosphate Isomerase (EC 5.3.1.6), encoded by HMPREF0523_RS02505 or rpiA [WP_006729151.1]. MetaNetX MNXR104084.
- D-Glucose 6-phosphate + NADP+ → 6-phospho-D-glucono-1,5-lactone + H+ + NADPH in the cytoplasm. glucose 6-phosphate dehydrogenase, encoded by 928328.3.1237_46.peg.
- Sedoheptulose + ATP ⇌ Sedoheptulose 1-phosphate + ADP + H+ in the cytoplasm. ATP:Sedoheptulose 1-Phosphotransferase (EC 2.7.1.3), encoded by HMPREF0523_RS05295. KEGG R03819.
- ATP + Sedoheptulose 7-phosphate → ADP + H+ + Sedoheptulose 1,7-bisphosphate in the cytoplasm. ATPSedoheptulose 7-phosphate 1-phosphotransferase (EC 2.7.1.11), encoded by HMPREF0523_RS01905 or HMPREF0523_RS06085 or HMPREF0523_RS06090. MetaNetX MNXR4174.
- Sedoheptulose 1,7-bisphosphate ⇌ Dihydroxyacetone phosphate + D-Erythrose 4-phosphate in the cytoplasm. Sedoheptulose 1,7-bisphosphate D-glyceraldehyde-3-phosphate-lyase (EC 4.1.2.13), encoded by HMPREF0523_RS04535. MetaNetX MNXR2186.
- alpha-D-Ribose 1-phosphate ⇌ alpha-D-Ribose 5-phosphate in the cytoplasm. Phosphopentomutase (EC 5.4.2.-, 5.4.2.2, 5.4.2.7), encoded by WP_006731545.1 or HMPREF0523_RS05535. MetaNetX MNXR103115.
- ATP + alpha-D-Ribose 5-phosphate ⇌ AMP + H+ + 5-Phospho-alpha-D-ribose 1-diphosphate in the cytoplasm. Phosphoribosylpyrophosphate Synthetase (EC 2.7.6.1), encoded by G6Z82_RS05925 [WP_006730486.1] or G6Z82_RS06275 [WP_006729342.1] or HMPREF0523_RS03790 or HMPREF0523_RS02230. MetaNetX MNXR103215.
- ATP + D-ribose → ADP + H+ + alpha-D-Ribose 5-phosphate in the cytoplasm. Ribokinase (EC 2.7.1.15), encoded by WP_006730144.1 or HMPREF0523_RS02510. MetaNetX MNXR103431.

Genes: HMPREF0523_RS02510, WP_006730144.1, HMPREF0523_RS04535, 928328.3.1237_46.peg, 928328.3.1184_18.peg, HMPREF0523_RS05295, HMPREF0523_RS01905, HMPREF0523_RS06085, HMPREF0523_RS06090, 928328.3.597_32.peg, WP_006731545.1, HMPREF0523_RS05535, G6Z82_RS05925, G6Z82_RS06275, HMPREF0523_RS03790, HMPREF0523_RS02230, WP_006737727.1, HMPREF0523_RS02595, HMPREF0523_RS02505, rpiA, HMPREF0523_RS02490, G6Z82_RS03995

Subsystem: Pentose phosphate pathway